76859.52 (emmamglass/PATHGENN): D-Glutamine and D-glutamate metabolism
Organism: Fusobacterium animalis
4 reactions and 5 genes.
The model file names no subsystems; reactions are grouped by the subsystem or pathway that their identifiers have in BiGG, VMH, KEGG or MetaCyc, so a group may be only a fragment of its pathway.
Gene identifiers with a prefix, such as fus:HMPREF0409_00095, appear to be sequence matches in KEGG and can belong to other species.

reaction | equation | compartment | EC | gene rule | PMID
rxn01153_c: D-Glutamine amidohydrolase | D-Glutamine + H2O -> D-Glutamate + NH3 | cytosol | 3.5.1.2, 3.5.1.35, 3.5.1.38 | fus:HMPREF0409_00095 | -
rxn02008_c: UDP-N-acetylmuramoyl-L-alanine:D-glutamate ligase(ADP-forming) | UDP-N-acetylmuramoyl-L-alanine + ATP + D-Glutamate -> UDP-N-acetylmuramoyl-L-alanyl-D-glutamate + ADP + Phosphate + H+ | cytosol | 6.3.2.9 | fne:FSDG_01762 | -
rxn00193_c: Glutamate Racemase | L-Glutamate <-> D-Glutamate | cytosol | 5.1.1.3 | fus:HMPREF0409_01553 or fnc:HMPREF0946_00607 | -
rxn02286_c: UDP-N-acetylmuramate:L-alanine ligase (ADP-forming) | ATP + L-Alanine + UDP-MurNAc -> ADP + Phosphate + H+ + UDP-N-acetylmuramoyl-L-alanine | cytosol | 6.3.2.8 | fne:FSDG_01764 | -